One subsystem of lane122s000601_bin.7.o (franciscozorrilla/soil_auxo), a genome-scale metabolic model of an organism or community that the file does not name: 21 reactions and 11 genes.
The model file names no subsystems; reactions are grouped by the subsystem or pathway that their identifiers have in BiGG, VMH, KEGG or MetaCyc, so a group may be only a fragment of its pathway.

1. L arabinitol transport via passive diffusion
   L Arabinitol [extracellular space] <-> L Arabinitol [cytosol]
   MetaNetX MNXR95190

2. Acetaldehyde reversible transport
   Acetaldehyde [extracellular space] <-> Acetaldehyde [cytosol]
   Genes: none (spontaneous)
   MetaNetX MNXR95212

3. Benzoate transport (diffusion)
   Benzoate [extracellular space] <-> Benzoate [cytosol]
   Genes: none (spontaneous)
   Rhea 32811, 32812; MetaNetX MNXR96370

4. CO2 transporter via diffusion
   CO2 [extracellular space] <-> CO2 [cytosol]
   Genes: none (spontaneous)
   MetaNetX MNXR96810

5. Deoxyribose transport via ABC system
   ATP [cytosol] + Deoxyribose [extracellular space] + H2O [cytosol] -> ADP [cytosol] + Deoxyribose [cytosol] + H+ [cytosol] + Phosphate [cytosol]
   Genes: k141_150882_flag_1_multi_1_0000_len_1614_3 and k141_362370_flag_1_multi_1_0000_len_1599_1
   MetaNetX MNXR97782

6. Transport of N-Formimidoyl-L-Glutamate
   N-Formimidoyl-L-glutamate [cytosol] <-> N-Formimidoyl-L-glutamate [extracellular space]

7. Glycoaldehydye reversible transport
   Glycolaldehyde [extracellular space] <-> Glycolaldehyde [cytosol]
   MetaNetX MNXR100061

8. Glyceraldehyde facilitated diffusion
   D-Glyceraldehyde [extracellular space] <-> D-Glyceraldehyde [cytosol]
   Genes: k141_512266_flag_1_multi_3_0000_len_2657_2
   MetaNetX MNXR100311

9. Glycolate transport via diffusion
   Glycolate [extracellular space] <-> Glycolate [cytosol]
   Rhea 29447, 29448; MetaNetX MNXR100333

10. Glycerol transport via channel
   Glycerol [cytosol] <-> Glycerol [extracellular space]
   Genes: k141_512266_flag_1_multi_3_0000_len_2657_2
   Rhea 29675, 29676; MetaNetX MNXR100343

11. H2O transport via diffusion
   H2O [extracellular space] <-> H2O [cytosol]
   Genes: none (spontaneous)
   Rhea 29667, 29668; MetaNetX MNXR98641

12. Potassium reversible transport  via proton symport
   H+ [extracellular space] + Potassium [extracellular space] -> H+ [cytosol] + Potassium [cytosol]
   Genes: k141_525592_flag_1_multi_2_0000_len_1740_2 and k141_525592_flag_1_multi_2_0000_len_1740_3
   Rhea 28490, 28491; MetaNetX MNXR100951

13. L lysine reversible transport via proton symport
   H+ [extracellular space] + L-Lysine [extracellular space] -> H+ [cytosol] + L-Lysine [cytosol]
   Rhea 28911, 28912; MetaNetX MNXR101266

14. Maltotetraose transport via ABC system, EC 3.6.3
   ATP [cytosol] + H2O [cytosol] + Maltotetraose [extracellular space] -> ADP [cytosol] + H+ [cytosol] + Maltotetraose [cytosol] + Phosphate [cytosol]
   Genes: k141_299266_flag_1_multi_3_0000_len_1880_1 and k141_60851_flag_1_multi_3_0000_len_1915_2
   MetaNetX MNXR101360

15. Nicotinic acid transport
   Nicotinate [extracellular space] <-> Nicotinate [cytosol]
   MetaNetX MNXR101808

16. Sodium proton antiporter  HNA is 11
   H+ [extracellular space] + Sodium [cytosol] -> H+ [cytosol] + Sodium [extracellular space]
   Genes: k141_125525_flag_1_multi_2_0000_len_1643_1 or k141_125525_flag_1_multi_2_0000_len_1643_2 or k141_572195_flag_1_multi_2_0000_len_1587_1 or k141_99637_flag_1_multi_3_0000_len_2004_2
   Rhea 29419, 29420; MetaNetX MNXR101803

17. Nicotinamide acid uptake
   Nicotinamide [extracellular space] <-> Nicotinamide [cytosol]
   MetaNetX MNXR101918

18. NMN permease
   NMN [extracellular space] -> NMN [cytosol]
   Rhea 28482, 28483; MetaNetX MNXR101972

19. Urea transport via facilitate diffusion
   Urea [extracellular space] <-> Urea [cytosol]
   Genes: k141_512266_flag_1_multi_3_0000_len_2657_2
   Rhea 32799, 32800; MetaNetX MNXR105156

20. D xylose reversible transport
   D-Xylose [extracellular space] <-> D-Xylose [cytosol]
   MetaNetX MNXR105270

21. Major Facilitator(MFS) TCDB:2.A.1.44.1
   L-Homoserine [extracellular space] <-> L-Homoserine [cytosol]
   MetaNetX MNXR100678

Genes: k141_150882_flag_1_multi_1_0000_len_1614_3, k141_362370_flag_1_multi_1_0000_len_1599_1, k141_512266_flag_1_multi_3_0000_len_2657_2, k141_525592_flag_1_multi_2_0000_len_1740_2, k141_525592_flag_1_multi_2_0000_len_1740_3, k141_299266_flag_1_multi_3_0000_len_1880_1, k141_60851_flag_1_multi_3_0000_len_1915_2, k141_125525_flag_1_multi_2_0000_len_1643_1, k141_125525_flag_1_multi_2_0000_len_1643_2, k141_572195_flag_1_multi_2_0000_len_1587_1, k141_99637_flag_1_multi_3_0000_len_2004_2

Subsystem: Transport, extracellular